ecoli_k12_genome (kshitijtandon/fisabio-gapseq-workshop), a genome-scale metabolic model of an organism or community that the file does not name: subsystems with one or two reactions (part 4 of 4)

1. 4-(Glutamylamino)butanoate amidohydrolase, EC 3.5.1.94
   H2O + gamma-Glutamyl-GABA <-> L-Glutamate + GABA  (cytosol)
   Genes: NP_415814.4
2. glutamate putrescine ligase, EC 6.3.1.11
   ATP + L-Glutamate + Putrescine -> Phosphate + H+ + ADP + gamma-L-Glutamylputrescine  (cytosol)
   Genes: NP_415813.4
Subsystem: putrescine degradation II

1. Acetyl-CoA carbon-dioxide ligase, EC 2.1.3.15
   Acetyl-CoA + carboxybiotin -> Malonyl-CoA + BIOT  (cytosol)
   Genes: NP_414727.1 and NP_416819.1
2. Acetyl-CoA:carbon-dioxide ligase (ADP-forming), EC 2.1.3.15
   Acetyl-CoA + Carboxybiotin-carboxyl-carrier protein -> Malonyl-CoA + Holo-[carboxylase]  (cytosol)
   Genes: NP_414727.1 and NP_416819.1
Subsystem: candicidin biosynthesis

1. Malonyl-CoA:[acyl-carrier-protein] S-malonyltransferase, EC 2.3.1.39
   Malonyl-CoA + ACP -> CoA + Malonyl-acyl-carrierprotein-  (cytosol)
   Genes: NP_414579.4 or NP_415610.1 or NP_416216.5 or NP_416319.1
Subsystem: mupirocin biosynthesis

1. Malonyl-CoA:[acyl-carrier-protein] S-malonyltransferase, EC 2.3.1.39
   Malonyl-CoA + ACP -> CoA + Malonyl-acyl-carrierprotein-  (cytosol)
   Genes: NP_414579.4 or NP_415610.1 or NP_416216.5 or NP_416319.1
Subsystem: bryostatin biosynthesis

1. Malonyl-CoA:[acyl-carrier-protein] S-malonyltransferase, EC 2.3.1.39
   Malonyl-CoA + ACP -> CoA + Malonyl-acyl-carrierprotein-  (cytosol)
   Genes: NP_414579.4 or NP_415610.1 or NP_416216.5 or NP_416319.1
Subsystem: pederin biosynthesis

1. Malonyl-CoA:[acyl-carrier-protein] S-malonyltransferase, EC 2.3.1.39
   Malonyl-CoA + ACP -> CoA + Malonyl-acyl-carrierprotein-  (cytosol)
   Genes: NP_414579.4 or NP_415610.1 or NP_416216.5 or NP_416319.1
Subsystem: PWY-8438

1. L-Glutamate:ferredoxin oxidoreductase (transaminating), EC 1.4.7.1
   2 H+ + 2-Oxoglutarate + L-Glutamine + 2 Reducedferredoxin -> 2 L-Glutamate + 2 Oxidizedferredoxin  (cytosol)
   Genes: NP_417679.2
Subsystem: L-glutamate biosynthesis V

1. Acyl-CoA hydrolase, EC 3.1.2.20
   H2O + Acyl-CoA -> 2 H+ + CoA + Carboxylic acid  (cytosol)
   Genes: NP_414986.1
Subsystem: acyl-CoA hydrolysis

1. Ferredoxin:NADP+ oxidoreductase, EC 1.18.1.2, 1.6.7.1
   H+ + NADP + 2 Reducedferredoxin -> NADPH + 2 Oxidizedferredoxin  (cytosol)
   Genes: NP_418359.1
Subsystem: photosynthesis light reactions

1. pyruvate ferredoxin oxidoreductase, EC 1.2.7.1
   H+ + CO2 + Acetyl-CoA + 2 Reducedferredoxin <-> Pyruvate + CoA + 2 Oxidizedferredoxin  (cytosol)
Subsystem: PYR-ACCOA-FROX

1. [Acyl-carrier-protein] 4'-pantetheine-phosphohydrolase, EC 3.1.4.14
   H2O + ACP -> H+ + Phosphopantetheine + apo-ACP  (cytosol)
   Genes: NP_414938.1
2. CoA:apo-[acyl-carrier-protein] pantetheinephosphotransferase, EC 2.7.8.7
   CoA + apo-ACP <-> H+ + Adenosine 3-5-bisphosphate + ACP  (cytosol)
   Genes: NP_417058.1
Subsystem: acyl carrier protein metabolism

1. CoA:apo-[acyl-carrier-protein] pantetheinephosphotransferase, EC 2.7.8.7
   CoA + apo-ACP <-> H+ + Adenosine 3-5-bisphosphate + ACP  (cytosol)
   Genes: NP_417058.1
Subsystem: acyl carrier protein activation

1. CoA:apo-[acyl-carrier-protein] pantetheinephosphotransferase, EC 2.7.8.7
   CoA + apo-ACP <-> H+ + Adenosine 3-5-bisphosphate + ACP  (cytosol)
   Genes: NP_417058.1
Subsystem: petrobactin biosynthesis

1. UDP-N-acetyl-D-glucosamine:lipopolysaccharide N-acetylglucosaminyltransferase, EC 2.4.1.56
   UDP + N-Acetyl-D-glucosaminyllipopolysaccharide -> UDP-N-acetylglucosamine + LPS  (cytosol)
2. UDPgalactose:lipopolysaccharide 3-alpha-D-galactosyltransferase, EC 2.4.1.44
   UDP + 3-alpha-D-Galactosyl-[lipopolysaccharide glucose] -> UDP-galactose + LPS  (cytosol)
   Genes: NP_418084.1
Subsystem: lipid A-core biosynthesis (Salmonella)

1. Rubredoxin:NAD+ oxidoreductase, EC 1.18.1.1, 1.6.7.2
   H+ + NAD + 2 Reduced rubredoxin <-> NADH + 2 Oxidized rubredoxin  (cytosol)
   Genes: NP_417037.1 or NP_417191.1
2. Ferredoxin:NAD oxidoreductase, EC 1.18.1.3
   H+ + NAD + 2 Reducedferredoxin -> NADH + 2 Oxidizedferredoxin  (cytosol)
   Genes: NP_417037.1
Subsystem: FD-NADH-OXIDO

1. NADH:ubiquinone oxidoreductase, EC 1.6.5.9
   H+ + NADH + Q -> NAD + QH2  (cytosol)
   Genes: NP_416779.2 and (NP_416780.1 or NP_416781.1 or NP_416784.1 or NP_416791.3 or NP_416982.1 or NP_417201.1) and NP_416783.1 and NP_416785.1 and NP_416786.4 and NP_416787.1 and NP_416788.1 and NP_416789.2 and (NP_416790.1 or NP_416977.1 or NP_417203.1)
Subsystem: NADH to cytochrome bo oxidase electron transfer II

1. NADH:ubiquinone oxidoreductase, EC 1.6.5.9
   H+ + NADH + Q -> NAD + QH2  (cytosol)
   Genes: NP_416779.2 and (NP_416780.1 or NP_416781.1 or NP_416784.1 or NP_416791.3 or NP_416982.1 or NP_417201.1) and NP_416783.1 and NP_416785.1 and NP_416786.4 and NP_416787.1 and NP_416788.1 and NP_416789.2 and (NP_416790.1 or NP_416977.1 or NP_417203.1)
2. ubiquinol oxidase, EC 7.1.1.7, 1.10.3.14
   4 H+ [cytosol] + O2 [cytosol] + 2 Ubiquinol-8 [cytosol] -> 2 H2O [cytosol] + 4 H+ [extracellular space] + 2 Ubiquinone-8 [cytosol]
   Genes: (NP_415261.2 or NP_415497.1) and (NP_415262.1 or NP_415498.1)
Subsystem: NADH to cytochrome bd oxidase electron transfer II

1. NADH:ubiquinone oxidoreductase, EC 1.6.5.9
   H+ + NADH + Q -> NAD + QH2  (cytosol)
   Genes: NP_416779.2 and (NP_416780.1 or NP_416781.1 or NP_416784.1 or NP_416791.3 or NP_416982.1 or NP_417201.1) and NP_416783.1 and NP_416785.1 and NP_416786.4 and NP_416787.1 and NP_416788.1 and NP_416789.2 and (NP_416790.1 or NP_416977.1 or NP_417203.1)
2. NarA, EC 1.7.5.1
   Nitrate + Ubiquinol-8 -> H2O + Nitrite + Ubiquinone-8  (cytosol)
   Genes: (NP_415742.1 or NP_415985.1) and (NP_415743.1 or NP_415984.1) and (NP_415745.1 or NP_415982.1)
Subsystem: nitrate reduction VIIIb (dissimilatory)

1. tRNA-guanine:queuine tRNA-ribosyltransferase, EC 2.4.2.29
   Base Q + tRNA guanine <-> H+ + Guanine + tRNA queuine  (cytosol)
   Genes: NP_414940.1
Subsystem: queuosine biosynthesis

1. tRNA-guanine:queuine tRNA-ribosyltransferase, EC 2.4.2.29
   Base Q + tRNA guanine <-> H+ + Guanine + tRNA queuine  (cytosol)
   Genes: NP_414940.1
Subsystem: queuosine biosynthesis III (queuosine salvage)

1. UDP-N-acetyl-beta-D-mannosaminouronate:lipopolysaccharide N-acetyl-beta-D-mannosaminouronoyltransferase, EC 2.4.1.180
   LPS + UDP-N-acetyl-beta-D-mannosaminouronate -> UDP + N-Acetyl-beta-D-mannosaminouronosyl-1,4-lipopolysaccharide  (cytosol)
   Genes: NP_418242.1
2. UDP-N-acetyl-D-glucosamine:undecaprenyl-phosphate N-acetyl-D-glucosamine phosphotransferase, EC 2.7.8.33
   UDP-N-acetylglucosamine + Undecaprenylphosphate <-> UMP + Undecaprenyl diphospho N-acetyl-glucosamine  (cytosol)
   Genes: NP_418231.1
Subsystem: enterobacterial common antigen biosynthesis

1. octanoyl-[acp]:protein N6-octanoyltransferase, EC 2.3.1.181
   Octanoyl-ACP + Apoprotein -> H+ + ACP + Protein N6-(octanoyl)lysine  (cytosol)
   Genes: NP_415163.2
Subsystem: lipoate biosynthesis and incorporation I

1. octanoyl-[acp]:protein N6-octanoyltransferase, EC 2.3.1.181
   Octanoyl-ACP + Apoprotein -> H+ + ACP + Protein N6-(octanoyl)lysine  (cytosol)
   Genes: NP_415163.2
Subsystem: lipoate biosynthesis and incorporation III (Bacillus)

1. UDP-N-acetyl-D-glucosamine:undecaprenyl-phosphate N-acetyl-D-glucosamine phosphotransferase, EC 2.7.8.33
   UDP-N-acetylglucosamine + Undecaprenylphosphate <-> UMP + Undecaprenyl diphospho N-acetyl-glucosamine  (cytosol)
   Genes: NP_418231.1
Subsystem: H. pylori 26695 O-antigen biosynthesis

1. UDP-N-acetyl-D-glucosamine:undecaprenyl-phosphate N-acetyl-D-glucosamine phosphotransferase, EC 2.7.8.33
   UDP-N-acetylglucosamine + Undecaprenylphosphate <-> UMP + Undecaprenyl diphospho N-acetyl-glucosamine  (cytosol)
   Genes: NP_418231.1
Subsystem: Escherichia coli serotype O:86 O antigen biosynthesis

1. UDP-N-acetyl-D-glucosamine:undecaprenyl-phosphate N-acetyl-D-glucosamine phosphotransferase, EC 2.7.8.33
   UDP-N-acetylglucosamine + Undecaprenylphosphate <-> UMP + Undecaprenyl diphospho N-acetyl-glucosamine  (cytosol)
   Genes: NP_418231.1
Subsystem: Escherichia coli serotype O:104 O antigen biosynthesis

1. UDP-N-acetyl-D-glucosamine:undecaprenyl-phosphate N-acetyl-D-glucosamine phosphotransferase, EC 2.7.8.33
   UDP-N-acetylglucosamine + Undecaprenylphosphate <-> UMP + Undecaprenyl diphospho N-acetyl-glucosamine  (cytosol)
   Genes: NP_418231.1
Subsystem: Escherichia coli serotype O:9a O antigen biosynthesis

1. UDP-N-acetyl-D-glucosamine:undecaprenyl-phosphate N-acetyl-D-glucosamine phosphotransferase, EC 2.7.8.33
   UDP-N-acetylglucosamine + Undecaprenylphosphate <-> UMP + Undecaprenyl diphospho N-acetyl-glucosamine  (cytosol)
   Genes: NP_418231.1
Subsystem: Escherichia coli serotype O:77/Salmonella enterica serotype O:6,14 O antigen biosynthesis

1. UDP-N-acetyl-D-glucosamine:undecaprenyl-phosphate N-acetyl-D-glucosamine phosphotransferase, EC 2.7.8.33
   UDP-N-acetylglucosamine + Undecaprenylphosphate <-> UMP + Undecaprenyl diphospho N-acetyl-glucosamine  (cytosol)
   Genes: NP_418231.1
Subsystem: Salmonella enterica serotype O:18 O antigen biosynthesis

1. UDP-N-acetyl-D-glucosamine:undecaprenyl-phosphate N-acetyl-D-glucosamine phosphotransferase, EC 2.7.8.33
   UDP-N-acetylglucosamine + Undecaprenylphosphate <-> UMP + Undecaprenyl diphospho N-acetyl-glucosamine  (cytosol)
   Genes: NP_418231.1
Subsystem: Salmonella enterica serotype O:6,7 O antigen biosynthesis

1. UDP-N-acetyl-D-glucosamine:undecaprenyl-phosphate N-acetyl-D-glucosamine phosphotransferase, EC 2.7.8.33
   UDP-N-acetylglucosamine + Undecaprenylphosphate <-> UMP + Undecaprenyl diphospho N-acetyl-glucosamine  (cytosol)
   Genes: NP_418231.1
Subsystem: Escherichia coli serotype O:15 O antigen biosynthesis

1. UDP-N-acetyl-D-glucosamine:undecaprenyl-phosphate N-acetyl-D-glucosamine phosphotransferase, EC 2.7.8.33
   UDP-N-acetylglucosamine + Undecaprenylphosphate <-> UMP + Undecaprenyl diphospho N-acetyl-glucosamine  (cytosol)
   Genes: NP_418231.1
Subsystem: Escherichia coli serotype O:7 O antigen biosynthesis

1. UDP-N-acetyl-D-glucosamine:undecaprenyl-phosphate N-acetyl-D-glucosamine phosphotransferase, EC 2.7.8.33
   UDP-N-acetylglucosamine + Undecaprenylphosphate <-> UMP + Undecaprenyl diphospho N-acetyl-glucosamine  (cytosol)
   Genes: NP_418231.1
Subsystem: Escherichia coli serotype O:8 O antigen biosynthesis

1. UDP-N-acetyl-D-glucosamine:undecaprenyl-phosphate N-acetyl-D-glucosamine phosphotransferase, EC 2.7.8.33
   UDP-N-acetylglucosamine + Undecaprenylphosphate <-> UMP + Undecaprenyl diphospho N-acetyl-glucosamine  (cytosol)
   Genes: NP_418231.1
Subsystem: Escherichia coli serotype O:55/Salmonella enterica serotype O:50 O antigen biosynthesis

1. UDP-N-acetyl-D-glucosamine:undecaprenyl-phosphate N-acetyl-D-glucosamine phosphotransferase, EC 2.7.8.33
   UDP-N-acetylglucosamine + Undecaprenylphosphate <-> UMP + Undecaprenyl diphospho N-acetyl-glucosamine  (cytosol)
   Genes: NP_418231.1
Subsystem: Escherichia coli serotype O:56 O antigen biosynthesis

1. UDP-N-acetyl-D-glucosamine:undecaprenyl-phosphate N-acetyl-D-glucosamine phosphotransferase, EC 2.7.8.33
   UDP-N-acetylglucosamine + Undecaprenylphosphate <-> UMP + Undecaprenyl diphospho N-acetyl-glucosamine  (cytosol)
   Genes: NP_418231.1
Subsystem: Escherichia coli serotype O:107 O antigen biosynthesis

1. UDP-N-acetyl-D-glucosamine:undecaprenyl-phosphate N-acetyl-D-glucosamine phosphotransferase, EC 2.7.8.33
   UDP-N-acetylglucosamine + Undecaprenylphosphate <-> UMP + Undecaprenyl diphospho N-acetyl-glucosamine  (cytosol)
   Genes: NP_418231.1
Subsystem: Escherichia coli serotype O:117 O antigen biosynthesis

1. UDP-N-acetyl-D-glucosamine:undecaprenyl-phosphate N-acetyl-D-glucosamine phosphotransferase, EC 2.7.8.33
   UDP-N-acetylglucosamine + Undecaprenylphosphate <-> UMP + Undecaprenyl diphospho N-acetyl-glucosamine  (cytosol)
   Genes: NP_418231.1
Subsystem: Escherichia coli serotype O:111/Salmonella enterica serotype O:35 O antigen biosynthesis

1. UDP-N-acetyl-D-glucosamine:undecaprenyl-phosphate N-acetyl-D-glucosamine phosphotransferase, EC 2.7.8.33
   UDP-N-acetylglucosamine + Undecaprenylphosphate <-> UMP + Undecaprenyl diphospho N-acetyl-glucosamine  (cytosol)
   Genes: NP_418231.1
Subsystem: Escherichia coli serotype O:128 O antigen biosynthesis

1. UDP-N-acetyl-D-glucosamine:undecaprenyl-phosphate N-acetyl-D-glucosamine phosphotransferase, EC 2.7.8.33
   UDP-N-acetylglucosamine + Undecaprenylphosphate <-> UMP + Undecaprenyl diphospho N-acetyl-glucosamine  (cytosol)
   Genes: NP_418231.1
Subsystem: Escherichia coli serotype O:157/Salmonella enterica serotype O:30 O antigen biosynthesis

1. UDP-N-acetyl-D-glucosamine:undecaprenyl-phosphate N-acetyl-D-glucosamine phosphotransferase, EC 2.7.8.33
   UDP-N-acetylglucosamine + Undecaprenylphosphate <-> UMP + Undecaprenyl diphospho N-acetyl-glucosamine  (cytosol)
   Genes: NP_418231.1
Subsystem: Escherichia coli serotype O:152 O antigen biosynthesis

1. UDP-N-acetyl-D-glucosamine:undecaprenyl-phosphate N-acetyl-D-glucosamine phosphotransferase, EC 2.7.8.33
   UDP-N-acetylglucosamine + Undecaprenylphosphate <-> UMP + Undecaprenyl diphospho N-acetyl-glucosamine  (cytosol)
   Genes: NP_418231.1
Subsystem: Salmonella enterica serotype O:13 O antigen biosynthesis

1. UDP-N-acetyl-D-glucosamine:undecaprenyl-phosphate N-acetyl-D-glucosamine phosphotransferase, EC 2.7.8.33
   UDP-N-acetylglucosamine + Undecaprenylphosphate <-> UMP + Undecaprenyl diphospho N-acetyl-glucosamine  (cytosol)
   Genes: NP_418231.1
Subsystem: Escherichia coli serotype O:127 O antigen biosynthesis

1. UDP-N-acetyl-D-glucosamine:undecaprenyl-phosphate N-acetyl-D-glucosamine phosphotransferase, EC 2.7.8.33
   UDP-N-acetylglucosamine + Undecaprenylphosphate <-> UMP + Undecaprenyl diphospho N-acetyl-glucosamine  (cytosol)
   Genes: NP_418231.1
Subsystem: Shigella boydii serotype 6 O antigen biosynthesis

1. UDP-N-acetyl-D-glucosamine:undecaprenyl-phosphate N-acetyl-D-glucosamine phosphotransferase, EC 2.7.8.33
   UDP-N-acetylglucosamine + Undecaprenylphosphate <-> UMP + Undecaprenyl diphospho N-acetyl-glucosamine  (cytosol)
   Genes: NP_418231.1
Subsystem: Escherichia coli serotype O:169 O antigen biosynthesis

1. UDP-N-acetyl-D-glucosamine:undecaprenyl-phosphate N-acetyl-D-glucosamine phosphotransferase, EC 2.7.8.33
   UDP-N-acetylglucosamine + Undecaprenylphosphate <-> UMP + Undecaprenyl diphospho N-acetyl-glucosamine  (cytosol)
   Genes: NP_418231.1
Subsystem: Escherichia coli serotype O:183/Shigella boydii serotype O:10 O antigen biosynthesis

1. UDP-N-acetyl-D-glucosamine:undecaprenyl-phosphate N-acetyl-D-glucosamine phosphotransferase, EC 2.7.8.33
   UDP-N-acetylglucosamine + Undecaprenylphosphate <-> UMP + Undecaprenyl diphospho N-acetyl-glucosamine  (cytosol)
   Genes: NP_418231.1
Subsystem: Escherichia coli serotype O:21/Salmonella enterica serotype O:38 O antigen biosynthesis

1. UDP-N-acetyl-D-glucosamine:undecaprenyl-phosphate N-acetyl-D-glucosamine phosphotransferase, EC 2.7.8.33
   UDP-N-acetylglucosamine + Undecaprenylphosphate <-> UMP + Undecaprenyl diphospho N-acetyl-glucosamine  (cytosol)
   Genes: NP_418231.1
Subsystem: Salmonella enterica serotype O:39 O antigen biosynthesis

1. UDP-N-acetyl-D-glucosamine:undecaprenyl-phosphate N-acetyl-D-glucosamine phosphotransferase, EC 2.7.8.33
   UDP-N-acetylglucosamine + Undecaprenylphosphate <-> UMP + Undecaprenyl diphospho N-acetyl-glucosamine  (cytosol)
   Genes: NP_418231.1
Subsystem: Escherichia coli serotype O:71/Salmonella enterica serotype O:28ac O antigen biosynthesis

1. UDP-N-acetyl-D-glucosamine:undecaprenyl-phosphate N-acetyl-D-glucosamine phosphotransferase, EC 2.7.8.33
   UDP-N-acetylglucosamine + Undecaprenylphosphate <-> UMP + Undecaprenyl diphospho N-acetyl-glucosamine  (cytosol)
   Genes: NP_418231.1
Subsystem: Escherichia coli serotype O:51/Salmonella enterica serotype O:57 O antigen biosynthesis

1. UDP-N-acetyl-D-glucosamine:undecaprenyl-phosphate N-acetyl-D-glucosamine phosphotransferase, EC 2.7.8.33
   UDP-N-acetylglucosamine + Undecaprenylphosphate <-> UMP + Undecaprenyl diphospho N-acetyl-glucosamine  (cytosol)
   Genes: NP_418231.1
Subsystem: Escherichia coli serotype O:177 O antigen biosynthesis

1. UDP-N-acetyl-D-glucosamine:undecaprenyl-phosphate N-acetyl-D-glucosamine phosphotransferase, EC 2.7.8.33
   UDP-N-acetylglucosamine + Undecaprenylphosphate <-> UMP + Undecaprenyl diphospho N-acetyl-glucosamine  (cytosol)
   Genes: NP_418231.1
Subsystem: Escherichia coli serotype O:9 O antigen biosynthesis

1. UDP-N-acetyl-D-glucosamine:undecaprenyl-phosphate N-acetyl-D-glucosamine phosphotransferase, EC 2.7.8.33
   UDP-N-acetylglucosamine + Undecaprenylphosphate <-> UMP + Undecaprenyl diphospho N-acetyl-glucosamine  (cytosol)
   Genes: NP_418231.1
Subsystem: Escherichia coli serotype O:2 O antigen biosynthesis

1. UDP-N-acetyl-D-glucosamine:undecaprenyl-phosphate N-acetyl-D-glucosamine phosphotransferase, EC 2.7.8.33
   UDP-N-acetylglucosamine + Undecaprenylphosphate <-> UMP + Undecaprenyl diphospho N-acetyl-glucosamine  (cytosol)
   Genes: NP_418231.1
Subsystem: Escherichia coli serotype O:50 O antigen biosynthesis

1. UDP-N-acetyl-D-glucosamine:undecaprenyl-phosphate N-acetyl-D-glucosamine phosphotransferase, EC 2.7.8.33
   UDP-N-acetylglucosamine + Undecaprenylphosphate <-> UMP + Undecaprenyl diphospho N-acetyl-glucosamine  (cytosol)
   Genes: NP_418231.1
Subsystem: Escherichia coli serotype O:149/Shigella boydii serotype O1 O antigen biosynthesis

1. UDP-N-acetyl-D-glucosamine:undecaprenyl-phosphate N-acetyl-D-glucosamine phosphotransferase, EC 2.7.8.33
   UDP-N-acetylglucosamine + Undecaprenylphosphate <-> UMP + Undecaprenyl diphospho N-acetyl-glucosamine  (cytosol)
   Genes: NP_418231.1
Subsystem: Escherichia coli serotype O:52 O antigen biosynthesis

1. UDP-N-acetyl-D-glucosamine:undecaprenyl-phosphate N-acetyl-D-glucosamine phosphotransferase, EC 2.7.8.33
   UDP-N-acetylglucosamine + Undecaprenylphosphate <-> UMP + Undecaprenyl diphospho N-acetyl-glucosamine  (cytosol)
   Genes: NP_418231.1
Subsystem: Escherichia coli serotype O:49 O antigen biosynthesis

1. 1,4-dihydroxy-2-naphthoate octaprenyltransferase, EC 2.5.1.74
   1-4-Dihydroxy-2-naphthoate + Farnesylfarnesylgeraniol -> PPi + CO2 + 2-Demethylmenaquinol 8  (cytosol)
   Genes: NP_418365.1
2. 1-4-dihydroxy-2-naphthoate-hexaprenyltransferase, EC 2.5.1.74
   1-4-Dihydroxy-2-naphthoate + all-trans-Hexaprenyl diphosphate -> PPi + CO2 + 2-[(2E,6E,10E,14E,18E)-3,7,11,15,19,23-hexamethyltetracosa-2,6,10,14,18,22-hexaen-1-yl]naphthalene-1,4-diol  (cytosol)
   Genes: NP_418365.1
Subsystem: demethylmenaquinol-9 biosynthesis

1. 1,4-dihydroxy-2-naphthoate octaprenyltransferase, EC 2.5.1.74
   1-4-Dihydroxy-2-naphthoate + Farnesylfarnesylgeraniol -> PPi + CO2 + 2-Demethylmenaquinol 8  (cytosol)
   Genes: NP_418365.1
2. 1-4-dihydroxy-2-naphthoate-hexaprenyltransferase, EC 2.5.1.74
   1-4-Dihydroxy-2-naphthoate + all-trans-Hexaprenyl diphosphate -> PPi + CO2 + 2-[(2E,6E,10E,14E,18E)-3,7,11,15,19,23-hexamethyltetracosa-2,6,10,14,18,22-hexaen-1-yl]naphthalene-1,4-diol  (cytosol)
   Genes: NP_418365.1
Subsystem: demethylmenaquinol-8 biosynthesis I

1. 1,4-dihydroxy-2-naphthoate octaprenyltransferase, EC 2.5.1.74
   1-4-Dihydroxy-2-naphthoate + Farnesylfarnesylgeraniol -> PPi + CO2 + 2-Demethylmenaquinol 8  (cytosol)
   Genes: NP_418365.1
2. 1-4-dihydroxy-2-naphthoate-hexaprenyltransferase, EC 2.5.1.74
   1-4-Dihydroxy-2-naphthoate + all-trans-Hexaprenyl diphosphate -> PPi + CO2 + 2-[(2E,6E,10E,14E,18E)-3,7,11,15,19,23-hexamethyltetracosa-2,6,10,14,18,22-hexaen-1-yl]naphthalene-1,4-diol  (cytosol)
   Genes: NP_418365.1
Subsystem: demethylmenaquinol-6 biosynthesis I

1. 1,4-dihydroxy-2-naphthoate octaprenyltransferase, EC 2.5.1.74
   1-4-Dihydroxy-2-naphthoate + Farnesylfarnesylgeraniol -> PPi + CO2 + 2-Demethylmenaquinol 8  (cytosol)
   Genes: NP_418365.1
2. 1-4-dihydroxy-2-naphthoate-hexaprenyltransferase, EC 2.5.1.74
   1-4-Dihydroxy-2-naphthoate + all-trans-Hexaprenyl diphosphate -> PPi + CO2 + 2-[(2E,6E,10E,14E,18E)-3,7,11,15,19,23-hexamethyltetracosa-2,6,10,14,18,22-hexaen-1-yl]naphthalene-1,4-diol  (cytosol)
   Genes: NP_418365.1
Subsystem: demethylmenaquinol-4 biosynthesis

1. ATP:(R)-glycerate 2-phosphotransferase, EC 2.7.1.165
   ATP + Glycerate -> H+ + ADP + 2-Phospho-D-glycerate  (cytosol)
   Genes: NP_415047.1 or NP_417593.4
Subsystem: 2-O-alpha-mannosyl-D-glycerate degradation

1. Glycolate oxidase, EC 1.1.99.14
   Glycolate + Ubiquinone-8 -> Glyoxalate + Ubiquinol-8  (cytosol)
   Genes: NP_417453.1 and YP_026190.1 and YP_026191.1
2. Glycolate:(FAD) 2-oxidoreductase, EC 1.1.99.14
   H+ + FAD + Glycolate -> Glyoxalate + FADH2  (cytosol)
   Genes: NP_417453.1 and YP_026190.1 and YP_026191.1
Subsystem: glycolate and glyoxylate degradation III

1. (2E,6E)-farnesyl-diphosphate:isopentenyl-diphosphate farnesyltranstransferase (adding 5 isopentenyl units), EC 2.5.1.90
   5 Isopentenyldiphosphate + Farnesyldiphosphate -> 5 PPi + 5 H+ + Farnesylfarnesylgeraniol  (cytosol)
   Genes: NP_417654.1
Subsystem: octaprenyl diphosphate biosynthesis

1. pyruvic (cytochrome b1) dehydrogenase, EC 1.2.5.1, 1.2.2.2
   H2O + Pyruvate + Ubiquinone-8 -> CO2 + Acetate + Ubiquinol-8  (cytosol)
   Genes: NP_415392.1 or NP_418127.1 or YP_025294.2
Subsystem: pyruvate to cytochrome bo oxidase electron transfer

1. pyruvic (cytochrome b1) dehydrogenase, EC 1.2.5.1, 1.2.2.2
   H2O + Pyruvate + Ubiquinone-8 -> CO2 + Acetate + Ubiquinol-8  (cytosol)
   Genes: NP_415392.1 or NP_418127.1 or YP_025294.2
2. ubiquinol oxidase, EC 7.1.1.7, 1.10.3.14
   4 H+ [cytosol] + O2 [cytosol] + 2 Ubiquinol-8 [cytosol] -> 2 H2O [cytosol] + 4 H+ [extracellular space] + 2 Ubiquinone-8 [cytosol]
   Genes: (NP_415261.2 or NP_415497.1) and (NP_415262.1 or NP_415498.1)
Subsystem: pyruvate to cytochrome bd oxidase electron transfer

1. ATP:3'-dephospho-CoA 5-triphosphoribosyltransferase, EC 2.4.2.52, 2.7.8.25
   ATP + Dephospho-CoA <-> Adenine + 2'-(5''-triphosphoribosyl)-3'-dephospho-CoA  (cytosol)
   Genes: NP_415146.1
Subsystem: malonate decarboxylase activation

1. acetyl-CoA:acetoin O-acetyltransferase, EC 2.3.1.190
   NAD + CoA + ACTN -> H+ + NADH + Acetyl-CoA + Acetaldehyde  (cytosol)
   Genes: NP_414656.1 or NP_414658.1
Subsystem: acetoin degradation

1. (2E,6E)-farnesyl-diphosphate:isopentenyl-diphosphate farnesyltranstransferase (adding 7 isopentenyl units), EC 2.5.1.91
   7 Isopentenyldiphosphate + Farnesyldiphosphate -> 7 PPi + 7 H+ + all trans Decaprenyl diphosphate  (cytosol)
   Genes: NP_417654.1
Subsystem: all-trans-decaprenyl diphosphate biosynthesis

1. malolactic enzyme, EC 4.1.1.101
   H+ + L-Malate -> CO2 + L-Lactate  (cytosol)
   Genes: NP_415996.2
Subsystem: L-malate degradation I

1. NarA, EC 1.7.5.1
   Nitrate + Ubiquinol-8 -> H2O + Nitrite + Ubiquinone-8  (cytosol)
   Genes: (NP_415742.1 or NP_415985.1) and (NP_415743.1 or NP_415984.1) and (NP_415745.1 or NP_415982.1)
Subsystem: nitrate reduction III (dissimilatory)

1. NarA, EC 1.7.5.1
   Nitrate + Ubiquinol-8 -> H2O + Nitrite + Ubiquinone-8  (cytosol)
   Genes: (NP_415742.1 or NP_415985.1) and (NP_415743.1 or NP_415984.1) and (NP_415745.1 or NP_415982.1)
Subsystem: nitrate reduction VIII (dissimilatory)

1. 1-hydroxyphenazine synthase, EC 4.1.3.34
   H+ + O2 + NADH + phenazine-1-carboxylic acid <-> H2O + CO2 + NAD + 1-hydroxyphenazine  (cytosol)
   Genes: (NP_415148.1 and NP_415149.4) or NP_414581.1 or NP_416210.4
Subsystem: 4-toluenecarboxylate degradation

1. 1-hydroxyphenazine synthase, EC 4.1.3.34
   H+ + O2 + NADH + phenazine-1-carboxylic acid <-> H2O + CO2 + NAD + 1-hydroxyphenazine  (cytosol)
   Genes: (NP_415148.1 and NP_415149.4) or NP_414581.1 or NP_416210.4
Subsystem: L-carnitine degradation I

1. L-methionine:2-oxo-acid aminotransferase, EC 2.6.1.88
   L-Methionine + 2-Oxo acid <-> H+ + 4-methylthio 2-oxobutyrate + L-Amino acid  (cytosol)
   Genes: NP_415133.1
Subsystem: dimethylsulfoniopropanoate biosynthesis III (algae and phytoplankton)

1. UDP-glucose:1,4-beta-D-glucan 4-beta-D-glucosyltransferase, EC 2.4.1.12
   UDP-glucose -> UDP + Cellulose  (cytosol)
   Genes: NP_417990.4
Subsystem: cellulose biosynthesis

1. 3-hydroxypropionate:NADP+ oxidoreductase, EC 1.1.1.298
   H+ + NADPH + 3-Oxopropanoate -> NADP + Hydracrylic acid  (cytosol)
   Genes: NP_415528.1
Subsystem: PWY-8120

1. RXN-2102, EC 3.1.1.11
   3 H2O + Methylesterified-homogalacturonan-c0 -> 3 H+ + 3 Methanol + 1-4-alpha-D-galacturonosyl  (cytosol)
   Genes: NP_415293.1
Subsystem: pectin degradation I

1. RXN-8807, EC 2.8.3.18
   Acetyl-CoA + Succinate <-> Acetate + Succinyl-CoA  (cytosol)
   Genes: NP_417395.1
Subsystem: acetate formation from acetyl-CoA (succinate)

1. RXN-9739, EC 1.6.98.-
   H+ + NADH + DMSO -> H2O + NAD + Methyl sulfide  (cytosol)
   Genes: (NP_415414.4 or NP_415517.1 or NP_416104.1 or NP_416105.4 or NP_416386.4 or NP_418007.3) and (NP_415415.1 or NP_416106.1)
Subsystem: dimethyl sulfoxide degradation

1. RXN-9787, EC 2.8.1.7
   L-Cysteine + a [ThiI sulfur-carrier protein]-L-cysteine -> L-Alanine + a ThiI persulfide  (cytosol)
   Genes: NP_416195.1 or NP_417290.1 or YP_026169.1
2. RXN-9788, EC 2.8.1.7
   2 Reducedferredoxin + a ThiI persulfide + Adenylated-ThiS-Proteins -> AMP + 2 Oxidizedferredoxin + a [ThiI sulfur-carrier protein]-L-cysteine + C-terminal Gly-NH-CH(2)-C(O)SH residue  (cytosol)
   Genes: NP_416195.1 or NP_417290.1 or YP_026169.1
Subsystem: L-alanine biosynthesis III

1. RXN-9787, EC 2.8.1.7
   L-Cysteine + a [ThiI sulfur-carrier protein]-L-cysteine -> L-Alanine + a ThiI persulfide  (cytosol)
   Genes: NP_416195.1 or NP_417290.1 or YP_026169.1
2. RXN-9788, EC 2.8.1.7
   2 Reducedferredoxin + a ThiI persulfide + Adenylated-ThiS-Proteins -> AMP + 2 Oxidizedferredoxin + a [ThiI sulfur-carrier protein]-L-cysteine + C-terminal Gly-NH-CH(2)-C(O)SH residue  (cytosol)
   Genes: NP_416195.1 or NP_417290.1 or YP_026169.1
Subsystem: molybdopterin biosynthesis

1. RXN-9787, EC 2.8.1.7
   L-Cysteine + a [ThiI sulfur-carrier protein]-L-cysteine -> L-Alanine + a ThiI persulfide  (cytosol)
   Genes: NP_416195.1 or NP_417290.1 or YP_026169.1
2. RXN-9788, EC 2.8.1.7
   2 Reducedferredoxin + a ThiI persulfide + Adenylated-ThiS-Proteins -> AMP + 2 Oxidizedferredoxin + a [ThiI sulfur-carrier protein]-L-cysteine + C-terminal Gly-NH-CH(2)-C(O)SH residue  (cytosol)
   Genes: NP_416195.1 or NP_417290.1 or YP_026169.1
Subsystem: [2Fe-2S] iron-sulfur cluster biosynthesis

1. RXN-9787, EC 2.8.1.7
   L-Cysteine + a [ThiI sulfur-carrier protein]-L-cysteine -> L-Alanine + a ThiI persulfide  (cytosol)
   Genes: NP_416195.1 or NP_417290.1 or YP_026169.1
2. RXN-9788, EC 2.8.1.7
   2 Reducedferredoxin + a ThiI persulfide + Adenylated-ThiS-Proteins -> AMP + 2 Oxidizedferredoxin + a [ThiI sulfur-carrier protein]-L-cysteine + C-terminal Gly-NH-CH(2)-C(O)SH residue  (cytosol)
   Genes: NP_416195.1 or NP_417290.1 or YP_026169.1
Subsystem: bis(guanylyl molybdopterin) cofactor sulfurylation

1. RXN-9787, EC 2.8.1.7
   L-Cysteine + a [ThiI sulfur-carrier protein]-L-cysteine -> L-Alanine + a ThiI persulfide  (cytosol)
   Genes: NP_416195.1 or NP_417290.1 or YP_026169.1
2. RXN-9788, EC 2.8.1.7
   2 Reducedferredoxin + a ThiI persulfide + Adenylated-ThiS-Proteins -> AMP + 2 Oxidizedferredoxin + a [ThiI sulfur-carrier protein]-L-cysteine + C-terminal Gly-NH-CH(2)-C(O)SH residue  (cytosol)
   Genes: NP_416195.1 or NP_417290.1 or YP_026169.1
Subsystem: cytidylyl molybdenum cofactor sulfurylation

1. myo-Inositol Synthesis, EC 3.1.3.25
   H2O + D-glucose-6-phosphate -> Phosphate + L-Inositol  (cytosol)
   Genes: NP_417028.1
Subsystem: mycothiol biosynthesis

1. myo-Inositol Synthesis, EC 3.1.3.25
   H2O + D-glucose-6-phosphate -> Phosphate + L-Inositol  (cytosol)
   Genes: NP_417028.1
Subsystem: phosphatidylinositol biosynthesis I (bacteria)

1. myo-Inositol Synthesis, EC 3.1.3.25
   H2O + D-glucose-6-phosphate -> Phosphate + L-Inositol  (cytosol)
   Genes: NP_417028.1
Subsystem: di-myo-inositol phosphate biosynthesis

1. 5-hydroxybenzimidazole synthase, EC 4.1.99.23
   NADH + S-Adenosyl-L-methionine + AIR -> Phosphate + H+ + NH3 + NAD + L-Methionine + Formate + 5'-Deoxyadenosine + 5-hydroxybenzimidazole  (cytosol)
   Genes: NP_418422.1
Subsystem: 5,6-dimethylbenzimidazole biosynthesis II (anaerobic)

1. 5-hydroxybenzimidazole synthase, EC 4.1.99.23
   NADH + S-Adenosyl-L-methionine + AIR -> Phosphate + H+ + NH3 + NAD + L-Methionine + Formate + 5'-Deoxyadenosine + 5-hydroxybenzimidazole  (cytosol)
   Genes: NP_418422.1
Subsystem: PWY-8095

1. 5-hydroxybenzimidazole synthase, EC 4.1.99.23
   NADH + S-Adenosyl-L-methionine + AIR -> Phosphate + H+ + NH3 + NAD + L-Methionine + Formate + 5'-Deoxyadenosine + 5-hydroxybenzimidazole  (cytosol)
   Genes: NP_418422.1
Subsystem: PWY-8096

1. 5-hydroxybenzimidazole synthase, EC 4.1.99.23
   NADH + S-Adenosyl-L-methionine + AIR -> Phosphate + H+ + NH3 + NAD + L-Methionine + Formate + 5'-Deoxyadenosine + 5-hydroxybenzimidazole  (cytosol)
   Genes: NP_418422.1
Subsystem: PWY-8097

1. sulfoquinovosidase, EC 3.2.1.199
   H2O + 1-(6-sulfo-alpha-D-quinovosyl)glycerol -> Glycerol + 6-deoxy-6-sulfo-D-glucopyranose  (cytosol)
   Genes: NP_418314.1
Subsystem: sulfoquinovosyl diacylglycerides and sulfoquinovosyl glycerol degradation

1. sulfoquinovose isomerase, EC 5.3.1.31
   6-deoxy-6-sulfo-D-glucopyranose <-> 6-deoxy-6-sulfo-D-fructofuranose  (cytosol)
   Genes: NP_418316.4
Subsystem: sulfoquinovose degradation III

1. sulfoquinovose isomerase, EC 5.3.1.31
   6-deoxy-6-sulfo-D-glucopyranose <-> 6-deoxy-6-sulfo-D-fructofuranose  (cytosol)
   Genes: NP_418316.4
Subsystem: sulfoquinovose degradation V

1. Na(+)-translocating ferredoxin:NAD(+) oxidoreductase complex
   H+ [cytosol] + NAD [cytosol] + 2 Na+ [cytosol] + 2 Reducedferredoxin [cytosol] -> NADH [cytosol] + 2 Na+ [extracellular space] + 2 Oxidizedferredoxin [cytosol]
   Genes: NP_416144.1 and NP_416145.1 and NP_416146.1 and NP_416147.1
Subsystem: NA-TRANSLOCATING-RNF

1. Extracellular xylooligosaccharide degradation, EC 3.2.1.37
   9 H2O + Xylan-b-1-4-e0 -> 10 Xylose  (extracellular space)
   Genes: NP_414805.1
Subsystem: (1,4)-beta-D-xylan degradation

1. debranching enzyme, glycogen α-1,6-glucanohydrolase, EC 3.2.1.68
   H2O + Glycogen -> Maltose + Amylotriose  (extracellular space)
   Genes: NP_417889.1
Subsystem: trehalose biosynthesis V